Cardiolipin Biosynthesis CL(18:1(11Z)/16:1(9Z)/22:5(4Z,7Z,10Z,13Z,16Z)/22:5(7Z,10Z,13Z,16Z,19Z)) (SMP0093958, PW094979)

Organism: Rattus norvegicus
Category: Metabolic

Summary
Cardiolipin (CL) is an important component of the inner mitochondrial membrane where it constitutes about 20% of the total lipid composition. It is essential for the optimal function of numerous enzymes that are involved in mitochondrial energy metabolism (Wikipedia). Cardiolipin biosynthesis occurs mainly in the mitochondria, but there also exists an alternative synthesis route for CDP-diacylglycerol that takes place in the endoplasmic reticulum. This second route may supplement this pathway. All membrane-localized enzymes are coloured dark green in the image. First, dihydroxyacetone phosphate (or glycerone phosphate) from glycolysis is used by the cytosolic enzyme glycerol-3-phosphate dehydrogenase [NAD(+)] to synthesize sn-glycerol 3-phosphate. Second, the mitochondrial outer membrane enzyme glycerol-3-phosphate acyltransferase esterifies an acyl-group to the sn-1 position of sn-glycerol 3-phosphate to form 1-acyl-sn-glycerol 3-phosphate (lysophosphatidic acid or LPA). Third, the enzyme 1-acyl-sn-glycerol-3-phosphate acyltransferase converts LPA into phosphatidic acid (PA or 1,2-diacyl-sn-glycerol 3-phosphate) by esterifying an acyl-group to the sn-2 position of the glycerol backbone. PA is then transferred to the inner mitochondrial membrane to continue cardiolipin synthesis. Fourth, magnesium-dependent phosphatidate cytidylyltransferase catalyzes the conversion of PA into CDP-diacylglycerol. Fifth, CDP-diacylglycerol--glycerol-3-phosphate 3-phosphatidyltransferase synthesizes phosphatidylglycerophosphate (PGP). Sixth, phosphatidylglycerophosphatase and protein-tyrosine phosphatase dephosphorylates PGP to form phosphatidylglycerol (PG). Last, cardiolipin synthase catalyzes the synthesis of cardiolipin by transferring a phosphatidyl group from a second CDP-diacylglycerol to PG. It requires a divalent metal cation cofactor.

Reactions
1. NADH + Dihydroxyacetone phosphate + Hydrogen Ion => NAD + Glycerol 3-phosphate; enzyme: Glycerol-3-phosphate dehydrogenase [NAD(+)], cytoplasmic (Gpd1l)
2. Glycerol 3-phosphate + cis-Vaccenoyl-CoA => Coenzyme A + LPA(18:1(11Z)/0:0); enzyme: Glycerol-3-phosphate acyltransferase 2, mitochondrial (Gpat2)
3. Palmitoleyl-CoA + LPA(18:1(11Z)/0:0) => Coenzyme A + PA(18:1(11Z)/16:1(9Z)); enzyme: 1-acylglycerol-3-phosphate O-acyltransferase 1
4. Transport: PA(18:1(11Z)/16:1(9Z)) [Mitochondrial Outer Membrane] => PA(18:1(11Z)/16:1(9Z)) [Mitochondrial Inner Membrane]
5. Cytidine triphosphate + PA(18:1(11Z)/16:1(9Z)) => CDP-DG(18:1(11Z)/16:1(9Z)) + Pyrophosphate; enzyme: Phosphatidate cytidylyltransferase (Cds2); EC 2.7.7.41
6. CDP-DG(18:1(11Z)/16:1(9Z)) + Glycerol 3-phosphate => Cytidine monophosphate + PGP(18:1(11Z)/16:1(9Z)); enzyme: CDP-diacylglycerol--glycerol-3-phosphate 3-phosphatidyltransferase (Pgs1); EC 2.7.8.5
7. Water + PGP(18:1(11Z)/16:1(9Z)) => PG(18:1(11Z)/16:1(9Z)) + Phosphate; enzyme: Phosphatidylglycerophosphatase and protein-tyrosine phosphatase 1 (Ptpmt1)
8. PG(18:1(11Z)/16:1(9Z)) + CDP-DG(22:5(4Z,7Z,10Z,13Z,16Z)/22:5(7Z,10Z,13Z,16Z,19Z)) => Cytidine monophosphate + CL(18:1(11Z)/16:1(9Z)/22:5(4Z,7Z,10Z,13Z,16Z)/22:5(7Z,10Z,13Z,16Z,19Z)); enzyme: Cardiolipin synthase (CMP-forming) (Crls1)

Linked pathways
Glycolysis via Dihydroxyacetone phosphate

Proteins
Phosphatidate cytidylyltransferase (Cds2, G3V8W2); Phosphatidylglycerophosphatase and protein-tyrosine phosphatase 1 (Ptpmt1, G3V7B6); CDP-diacylglycerol--glycerol-3-phosphate 3-phosphatidyltransferase (Pgs1, D4A5W8); Cardiolipin synthase (CMP-forming) (Crls1, Q5U2V5); Glycerol-3-phosphate dehydrogenase [NAD(+)] (Gpd1l, D3ZAP9); Glycerol-3-phosphate acyltransferase 2, mitochondrial (Gpat2, D3ZI76); 1-acylglycerol-3-phosphate O-acyltransferase 1

Metabolites
CDP-DG(18:1(11Z)/16:1(9Z)); CDP-DG(22:5(4Z,7Z,10Z,13Z,16Z)/22:5(7Z,10Z,13Z,16Z,19Z)); CL(18:1(11Z)/16:1(9Z)/22:5(4Z,7Z,10Z,13Z,16Z)/22:5(7Z,10Z,13Z,16Z,19Z)); Coenzyme A; Cytidine monophosphate; Cytidine triphosphate; Dihydroxyacetone phosphate; Glycerol 3-phosphate; Hydrogen Ion; LPA(18:1(11Z)/0:0); NAD; NADH; PA(18:1(11Z)/16:1(9Z)); PG(18:1(11Z)/16:1(9Z)); PGP(18:1(11Z)/16:1(9Z)); Palmitoleyl-CoA; Phosphate; Pyrophosphate; Water; cis-Vaccenoyl-CoA